Pathway: Biosynthesis of various plant secondary metabolites - Sphingopyxis sp. PAMC25046
KEGG pathway sphx00999
Organism: Sphingopyxis sp. PAMC25046 (Prokaryotes > Bacteria > Alphaproteobacteria > Sphingopyxis)
Derived from the reference map by orthology, which does not show that the pathway is active here.
Only part of this genome's gene assignments is listed here.
Class: Metabolism > Biosynthesis of other secondary metabolites

Reactions:
  L-Methionine => S-Adenosyl-L-methionine. Orthophosphate + Diphosphate + S-Adenosyl-L-methionine <=> ATP + L-Methionine + H2O (R00177, EC 2.5.1.6). Catalysed by S-adenosylmethionine synthetase: E5675_18430.
  cis-beta-D-Glucosyl-2-hydroxycinnamate => cis-2-Hydroxycinnamate. cis-beta-D-Glucosyl-2-hydroxycinnamate + H2O <=> cis-2-Hydroxycinnamate + D-Glucose (R04998, EC 3.2.1.21). Catalysed by beta-glucosidase: bglX (E5675_06900), E5675_08115; beta-glucosidase: E5675_06925.
  3-Dehydroshikimate => 3,5-Dehydroshikimate. 3-Dehydroshikimate + NADP+ <=> 3,5-Dehydroshikimate + NADPH + H+ (R12885, EC 1.1.1.25). Catalysed by shikimate dehydrogenase: aroE (E5675_20900).
